SRR9206512.asm1 (Gibbons-Lab/2021_microbiome_course_data): Lipids
Organism: an organism or community that the file does not name
8 reactions and 8 genes.
The model file names no subsystems; reactions are grouped by the subsystem or pathway that their identifiers have in BiGG, VMH, KEGG or MetaCyc, so a group may be only a fragment of its pathway.

1. Acyl CoA dehydrogenase  decanoyl CoA (ACOAD4_1), EC 1.3.99.3
   Decanoyl CoA + NAD+ <-> Trans-Dec-2-enoyl-CoA + H+ + NADH  (cytosol)
   Genes: k141_92_18

2. Acyl CoA dehydrogenase  dodecanoyl CoA (ACOAD5_1)
   Dodecanoyl CoA n C120CoA + NAD+ <-> H+ + NADH + Trans Dodec 2 enoyl CoA  (cytosol)
   Genes: k141_92_18

3. 3 hydroxyacyl CoA dehydratase  3 hydroxydodecanoyl CoA (ECOAH5_1), EC 4.2.1.17, 4.2.1.74
   (S)-3-Hydroxydodecanoyl-CoA <-> H2O + Trans Dodec 2 enoyl CoA  (cytosol)
   Genes: k141_71_40

4. Acyl-CoA dehydrogenase (hexadecanoyl-CoA) (ACOAD7)
   NAD+ + Palmitoyl-CoA (n-C16:0CoA) <-> H+ + Trans-Hexadec-2-enoyl-CoA + NADH  (cytosol)
   Genes: k141_92_18

5. 3 hydroxyacyl CoA dehydratase  3 hydroxybutanoyl CoA (ECOAH1_1), EC 4.2.1.150, 4.2.1.17, 4.2.1.55
   S 3 Hydroxybutyryl CoA <-> Crotonoyl-CoA + H2O  (cytosol)
   Genes: k141_71_40

6. Enoyl CoA hydratase  bacterial (ECOAH2c), EC 4.2.1.17
   2-Methylprop-2-enoyl-CoA + H2O + H+ <-> S 3 Hydroxyisobutyryl CoA C25H38N7O18P3S  (cytosol)
   Genes: k141_71_40

7. 3 hydroxyacyl CoA dehydrogenase (HACOADr)
   3-Hydroxy-2-methylpropanoate + NAD+ -> H+ + S Methylmalonate semialdehyde + NADH  (cytosol)

8. B-ketoacyl synthetase (n-C14:0) (KAS2), EC 2.3.1.41
   Acetyl-CoA + 17 H+ + 6 Malonyl CoA + 12 NADPH -> 6 CO2 + 7 CoA + 5 H2O + 12 NADP+ + Tetradecanoate (n-C14:0)  (cytosol)
   Genes: (k141_130_17 and k141_138_100 and k141_220_67 and k141_56_107) or (k141_12_3 and k141_130_17 and k141_138_100 and k141_21_10 and k141_220_67)

Genes: k141_92_18, k141_71_40, k141_130_17, k141_138_100, k141_220_67, k141_56_107, k141_12_3, k141_21_10